Sphingolipid metabolism in Saccharomyces cerevisiae S288C
Subsystem of Model Exported from COBRA Toolbox (hongzhonglu/yeast_GEM_multi_omics_analysis), a genome-scale metabolic model of Saccharomyces cerevisiae S288C. It holds 4 reactions and 3 genes.

reaction | equation | compartment | EC | gene rule | PMID
r_0263: ceramide-1 synthase (24C) | sphinganine + tetracosanoyl-CoA => ceramide-1 (C24) + CoA + H+ | cytoplasm | - | LAC1 and LAG1 and LIP1 | -
r_0264: ceramide-1 synthase (26C) | hexacosanoyl-CoA + sphinganine => ceramide-1 (C26) + CoA + H+ | cytoplasm | - | LAC1 and LAG1 and LIP1 | -
r_0265: ceramide-2 synthase (24C) | phytosphingosine + tetracosanoyl-CoA => ceramide-2 (C24) + CoA + H+ | cytoplasm | - | LAC1 and LAG1 and LIP1 | -
r_0266: ceramide-2 synthase (26C) | hexacosanoyl-CoA + phytosphingosine => ceramide-2 (C26) + CoA + H+ | cytoplasm | - | LAC1 and LAG1 and LIP1 | -

Genes: LAC1, LAG1, LIP1